Inositol phosphate metabolism in Pseudomonas aeruginosa LESB58
Subsystem of AGORA2 Pseudomonas aeruginosa LESB58, a genome-scale metabolic model of Pseudomonas aeruginosa LESB58, version 2.01. It holds 9 reactions and 15 genes.
Reactions are grouped by the subsystem they have in other AGORA2 strains.

1. D-2,3-Dikety 4-deoxy-epi-inisitol dehydratase (DKDID2), EC 3.7.1.22
   D-2,3-Diketo 4-deoxy-epi-inositol + Water -> 5-Deoxy glucuronic acid + proton  (cytoplasm)
   Genes: PLES_RS11190
   MetaNetX MNXR75503

2. 1-Phosphatidyl-1D-Myo-Inositol-3, 4-Bisphosphate 4-Phosphohydrolase (HMR_6549), EC 3.1.3.66
   Water + 1-phosphatidyl-1D-myo-inositol 3,4-bisphosphate(5-) -> 1-phosphatidyl-1D-myo-inositol 3-phosphate(3-) + hydrogenphosphate  (cytoplasm)
   Genes: PLES_RS28630
   Rhea 17196; KEGG R07299

3. Inositol-1, 4, 5-Trisphosphate 3-Kinase (MI145PK)
   ATP + 1D-myo-inositol 1,4,5-trisphosphate(6-) -> ADP + proton + 1D-myo-inositol 1,3,4,5-tetrakisphosphate(8-)  (cytoplasm)
   Genes: PLES_RS10790 or WP_003091159.1
   MetaNetX MNXR101564

4. Myo-Inositol 1-Phosphatase (MI1PP), EC 3.1.3.25
   Water + 1D-myo-inositol 1-phosphate(2-) -> myo-inositol + hydrogenphosphate  (cytoplasm)
   Genes: PLES_RS06000
   Rhea 27673; KEGG R01185; MetaNetX MNXR101570

5. Inositol-3, 4-Bisphosphate 4-Phosphatase (MI34PP), EC 3.1.3.66
   Water + 1D-myo-Inositol 3,4-bisphosphate -> 1D-myo-inositol 3-phosphate(2-) + hydrogenphosphate  (cytoplasm)
   Genes: PLES_RS28630
   MetaNetX MNXR100776

6. Myo-Inositol 3-Phosphatase (MI3PP), EC 3.1.3.25
   Water + 1D-myo-inositol 3-phosphate(2-) -> myo-inositol + hydrogenphosphate  (cytoplasm)
   Genes: PLES_RS06000
   Rhea 30742; KEGG R01187; MetaNetX MNXR101574

7. Myo-Inositol 4-Phosphatase (MI4PP), EC 3.1.3.25
   Water + 1D-myo-inositol 4-phosphate(2-) -> myo-inositol + hydrogenphosphate  (cytoplasm)
   Genes: PLES_RS06000
   Rhea 30738; KEGG R01186; MetaNetX MNXR101579

8. myo-Inositol-hexakisphosphate 6-phosphohydrolase (MINOHPPH)
   Water + myo-inositol hexakisphosphate(12-) <-> myo-inositol 1,3,4,5,6-pentakisphosphate(10-) + hydrogenphosphate  (cytoplasm)
   Genes: PLES_RS30540 or PLES_RS18475 or PLES_RS01705 or PLES_RS29225 or WP_024082657.1 or PLES_RS09405 or PLES_RS21815 or PLES_RS27525 or PLES_RS21535

9. ATP:1-phosphatidyl-1D-myo-inositol-4-phosphate 5-phosphotransferase (PMIPPT)
   ATP + 1-phosphatidyl-1D-myo-inositol 4-phosphate(3-) <-> ADP + proton + phosphatidylinositol 4,5-bisphosphate  (cytoplasm)
   Genes: WP_003095833.1